Reactions with no subsystem in Synechocystis sp. PCC 6803 (part 2 of 2)
Subsystem of Synechocystis sp. PCC 6803_GCF_000009725.1.seed (wupeng1998/PEAR), a genome-scale metabolic model of Synechocystis sp. PCC 6803. It holds 226 reactions and 208 genes.

101. 15-methyl-trans-hexa-dec-2-enoyl-ACP:NAD+ oxidoreductase (A-specific) (rxn05444_c0), EC 1.3.1.0
   NADH + H+ + 15-methyl-trans-hexa-dec-2-enoyl-ACP → NAD + 15-methyl-hexa-decanoyl-ACP  (cytosol)
   Genes: WP_014407072.1

102. FACOAL170(anteiso) (rxn05251_c0), EC 6.2.1.3
   ATP + CoA + fa12 → PPi + AMP + fa12coa  (cytosol)
   Genes: WP_014407070.1

103. polyphosphate kinase (rxn09176_c0), EC 2.7.4.1
   ATP + Phosphate ⇌ ADP + PPi  (cytosol)
   Genes: WP_010873888.1

104. dTDP-6-deoxy-L-mannose:NADP+ 4-oxidoreductase (rxn03269_c0), EC 1.1.1.133
   NADP + GDP-L-rhamnose ⇌ NADPH + H+ + GDP-4-oxo-L-rhamnose  (cytosol)
   Genes: WP_014407064.1

105. glycerol-3-phosphate dehydrogenase (menaquinone-8) (rxn08557_c0), EC 1.1.99.5
   Glycerol-3-phosphate + Menaquinone 8 → Glycerone-phosphate + Menaquinol 8  (cytosol)
   Genes: WP_010872971.1

106. Glycerone phosphate phosphohydrolase (alkaline optimum) (rxn00743_c0), EC 3.1.3.1, 3.1.3.2
   H2O + Glycerone-phosphate → Phosphate + Glycerone  (cytosol)
   Genes: WP_010871667.1 or WP_010871585.1

107. isohexadecanoyl-Diacylglycerol kinase (rxn10258_c0), EC 2.7.1.107
   ATP + 1,2-Diisohexadecanoyl-sn-glycerol → ADP + 1,2-diisohexadecanoyl-sn-glycerol 3-phosphate  (cytosol)
   Genes: WP_010873505.1

108. isohexadecanoyl-phosphatidate cytidylyltransferase (rxn10225_c0), EC 2.7.7.41
   CTP + 1,2-diisohexadecanoyl-sn-glycerol 3-phosphate → PPi + H+ + CDP-1,2-diisohexadecanoylglycerol  (cytosol)
   Genes: WP_010872218.1

109. isohexadecanoyl-CDPdiacylglycerol:sn-glycerol-3-phosphate 3-phosphatidyltransferase (rxn10264_c0), EC 2.7.8.5
   Glycerol-3-phosphate + CDP-1,2-diisohexadecanoylglycerol ⇌ CMP + Diisohexadecanoylphosphatidylglycerophosphate  (cytosol)
   Genes: WP_010873088.1

110. iron (III) dicitrate transport via ABC system (rxn05557_c0)
   H2O [cytosol] + ATP [cytosol] + 2 Citrate [extracellular] + fe3 [extracellular] → ADP [cytosol] + Phosphate [cytosol] + H+ [cytosol] + 2 Citrate [cytosol] + fe3 [cytosol]
   Genes: WP_010871220.1 or WP_010871219.1 or WP_010871221.1 or WP_223211317.1 or WP_020861340.1

111. diacylglycerol kinase (n-C18:0) (rxn08299_c0), EC 2.7.1.107
   ATP + 1,2-Diacyl-sn-glycerol dioctadecanoyl → ADP + 1,2-dioctadecanoyl-sn-glycerol 3-phosphate  (cytosol)
   Genes: WP_010873505.1

112. Adenosine 3',5'-bisphosphate 3'-phosphohydrolase (rxn00137_c0), EC 3.1.3.7
   H2O + Adenosine 3-5-bisphosphate → Phosphate + AMP  (cytosol)
   Genes: WP_010874085.1

113. fatty-acid--CoA ligase (hexadecenoate), peroxisomal (rxn09450_c0)
   ATP + CoA + hexadecenoate → PPi + AMP + Hexadecenoyl-CoA  (cytosol)
   Genes: WP_014407070.1

114. 3-Phospho-D-glyceroyl phosphate phosphohydrolase (rxn01103_c0), EC 3.6.1.7
   H2O + 1,3-Bisphospho-D-glycerate → Phosphate + H+ + 3-Phosphoglycerate  (cytosol)
   Genes: WP_010873383.1

115. ATP:D-fructose 6-phosphotransferase (rxn00547_c0), EC 2.7.1.1, 2.7.1.4
   ATP + D-Fructose → ADP + H+ + D-fructose-6-phosphate  (cytosol)
   Genes: WP_010872191.1

116. D-mannose-6-phosphate aldose-ketose-isomerase (rxn00559_c0), EC 5.3.1.8
   D-mannose-6-phosphate ⇌ D-fructose-6-phosphate  (cytosol)
   Genes: WP_010872038.1 or WP_010873550.1

117. D-glucose-6-phosphate aldose-ketose-isomerase (rxn00558_c0), EC 5.3.1.9
   D-glucose-6-phosphate ⇌ D-fructose-6-phosphate  (cytosol)
   Genes: WP_010872791.1

118. 1-octadec-7-enoyl-sn-glycerol 3-phosphate O-acyltransferase (n-C18:1) (rxn08089_c0), EC 2.3.1.51
   H+ + Octadecenoyl-ACP + 1-octadec-11-enoyl-sn-glycerol 3-phosphate → ACP + 1,2-dioctadec-11-enoyl-sn-glycerol 3-phosphate  (cytosol)
   Genes: WP_010873224.1 or WP_010871704.1

119. isoheptadecanoyl-Diacylglycerol kinase (rxn10253_c0), EC 2.7.1.107
   ATP + 1,2-Diisoheptadecanoyl-sn-glycerol ⇌ ADP + 1,2-diisoheptadecanoyl-sn-glycerol 3-phosphate  (cytosol)
   Genes: WP_010873505.1

120. isoheptadecanoyl-phosphatidate cytidylyltransferase (rxn10220_c0), EC 2.7.7.41
   CTP + 1,2-diisoheptadecanoyl-sn-glycerol 3-phosphate → PPi + H+ + CDP-1,2-diisoheptadecanoylglycerol  (cytosol)
   Genes: WP_010872218.1

121. isoheptadecanoyl-CDPdiacylglycerol:sn-glycerol-3-phosphate 3-phosphatidyltransferase (rxn10259_c0), EC 2.7.8.5
   Glycerol-3-phosphate + CDP-1,2-diisoheptadecanoylglycerol ⇌ CMP + Diisoheptadecanoylphosphatidylglycerophosphate  (cytosol)
   Genes: WP_010873088.1

122. 3-hydroxyacyl-[acyl-carrier-protein] dehydratase (n-C18:0) (rxn07979_c0), EC 4.2.1.61
   R-3-Hydroxyoctadecanoyl-acyl-carrierprotein- ⇌ H2O + trans-octadec-2-enoyl-[acyl-carrier protein]  (cytosol)
   Genes: WP_010872534.1

123. enoyl-[acyl-carrier-protein] reductase (NADH) (n-C18:0) (rxn08396_c0), EC 1.3.1.9
   NADH + H+ + trans-octadec-2-enoyl-[acyl-carrier protein] ⇌ NAD + Octadecanoyl-ACP  (cytosol)
   Genes: WP_014407072.1

124. 10-methyl-3-hydroxy-dodecanoyl-ACP hydro-lyase (rxn05373_c0), EC 4.2.1.0
   10-methyl-3-hydroxy-dodecanoyl-ACP ⇌ H2O + 10-methyl-trans-dodec-2-enoyl-ACP  (cytosol)
   Genes: WP_010872534.1

125. 10-methyl-trans-dodec-2-enoyl-ACP:NAD+ oxidoreductase (A-specific) (rxn05436_c0), EC 1.3.1.0
   NADH + H+ + 10-methyl-trans-dodec-2-enoyl-ACP → NAD + 10-methyl-dodecanoyl-ACP  (cytosol)
   Genes: WP_014407072.1

126. 3-Oxooctodecanoyl-ACP:malonyl-[acyl-carrier-protein] C-acyltransferase (decarboxylating) (rxn05460_c0), EC 2.3.1.0
   hexadecanoyl-acp + Malonyl-acyl-carrierprotein- → CO2 + ACP + 3-Oxooctodecanoyl-ACP  (cytosol)
   Genes: WP_010871941.1 or WP_010872715.1

127. 3-Hydroxyoctodecanoyl-ACP:NADP+ oxidoreductase (rxn05461_c0), EC 1.1.1.0
   NADPH + H+ + 3-Oxooctodecanoyl-ACP ⇌ NADP + 3-Hydroxyoctodecanoyl-ACP  (cytosol)
   Genes: WP_010872244.1

128. trans-Octodec-2-enoyl-ACP hydro-lyase (rxn05462_c0), EC 4.2.1.0
   3-Hydroxyoctodecanoyl-ACP ⇌ H2O + trans-Octodec-2-enoyl-ACP  (cytosol)
   Genes: WP_010872534.1

129. trans-Octodec-2-enoyl-ACP:NAD+ oxidoreductase (A-specific) (rxn05464_c0), EC 1.3.1.0
   NADH + H+ + trans-Octodec-2-enoyl-ACP → NAD + Octodecanoyl-ACP  (cytosol)

130. isopentadecanoyl-lipoteichoic acid synthesis (n=24), linked, N-acetylglucosamine substituted (rxn10313_c0), EC 2.7.8.-
   24 UDP-N-acetylglucosamine + Isopentadecanoyllipoteichoic acid (n=24), linked, unsubstituted ⇌ 24 UDP + Isopentadecanoyllipoteichoic acid (n=24), linked, N-acetyl-D-glucosamine  (cytosol)
   Genes: WP_010871595.1

131. anteisopentadecanoyl-Diacylglycerol kinase (rxn10257_c0), EC 2.7.1.107
   ATP + 1,2-Dianteisopentadecanoyl-sn-glycerol ⇌ ADP + 1,2-dianteisopentadecanoyl-sn-glycerol 3-phosphate  (cytosol)
   Genes: WP_010873505.1

132. anteisopentadecanoyl-phosphatidate cytidylyltransferase (rxn10224_c0), EC 2.7.7.41
   CTP + 1,2-dianteisopentadecanoyl-sn-glycerol 3-phosphate → PPi + H+ + CDP-1,2-dianteisopentadecanoylglycerol  (cytosol)
   Genes: WP_010872218.1

133. anteisopentadecanoyl-CDPdiacylglycerol:sn-glycerol-3-phosphate 3-phosphatidyltransferase (rxn10263_c0), EC 2.7.8.5
   Glycerol-3-phosphate + CDP-1,2-dianteisopentadecanoylglycerol ⇌ CMP + Dianteisopentadecanoylphosphatidylglycerophosphate  (cytosol)
   Genes: WP_010873088.1

134. FACOAL140(ISO) (rxn05247_c0), EC 6.2.1.3
   ATP + CoA + fa1 → PPi + AMP + fa1coa  (cytosol)
   Genes: WP_014407070.1

135. 9-methyl-trans-dec-2-enoyl-ACP:NAD+ oxidoreductase (A-specific) (rxn05441_c0), EC 1.3.1.0
   NADH + H+ + 9-methyl-trans-dec-2-enoyl-ACP → NAD + 9-methyl-decanoyl-ACP  (cytosol)
   Genes: WP_014407072.1

136. Nitrous-oxide:(acceptor) oxidoreductase (NO-forming) (rxn11932_c0), EC 1.7.99.7
   Quinol + 2 NO ⇌ H2O + Chinone + Nitrous oxide  (cytosol)
   Genes: WP_010874276.1

137. 4-methyl-trans-pent-2-enoyl-ACP:NAD+ oxidoreductase (A-specific) (rxn05445_c0), EC 1.3.1.0
   NADH + H+ + 4-methyl-trans-pent-2-enoyl-ACP → NAD + 4-methyl-pentanoyl-ACP  (cytosol)
   Genes: WP_014407072.1

138. 12-methyl-trans-tridec-2-enoyl-ACP:NAD+ oxidoreductase (A-specific) (rxn05449_c0), EC 1.3.1.0
   NADH + H+ + 12-methyl-trans-tridec-2-enoyl-ACP → NAD + 12-methyl-tridecanoyl-ACP  (cytosol)
   Genes: WP_014407072.1

139. 4a-hydroxytetrahydrobiopterin hydro-lyase (rxn03236_c0), EC 4.2.1.96
   4a-Hydroxytetrahydrobiopterin ⇌ H2O + Dihydrobiopterin  (cytosol)
   Genes: WP_010872471.1

140. FACOAL170(ISO) (rxn05252_c0), EC 6.2.1.3
   ATP + CoA + fa11 → PPi + AMP + fa11coa  (cytosol)
   Genes: WP_014407070.1

141. 4-methyl-3-hydroxy-hexanoyl-ACP hydro-lyase (rxn05361_c0), EC 4.2.1.0
   4-methyl-3-hydroxy-hexanoyl-ACP ⇌ H2O + 4-methyl-trans-hex-2-enoyl-ACP  (cytosol)
   Genes: WP_010872534.1

142. 4-methyl-trans-hex-2-enoyl-ACP:NAD+ oxidoreductase (A-specific) (rxn05433_c0), EC 1.3.1.0
   NADH + H+ + 4-methyl-trans-hex-2-enoyl-ACP → NAD + 4-methyl-hexanoyl-ACP  (cytosol)
   Genes: WP_014407072.1

143. stearoyl-lipoteichoic acid synthesis (n=24), linked, N-acetylglucosamine substituted (rxn10309_c0), EC 2.7.8.-
   24 UDP-N-acetylglucosamine + Stearoyllipoteichoic acid (n=24), linked, unsubstituted ⇌ 24 UDP + Stearoyllipoteichoic acid (n=24), linked, N-acetyl-D-glucosamine  (cytosol)
   Genes: WP_010871595.1

144. FACOAL150(ISO) (rxn05249_c0), EC 6.2.1.3
   ATP + CoA + fa3 → PPi + AMP + fa3coa  (cytosol)
   Genes: WP_014407070.1

145. Dihydrolipoamide:NAD+ oxidoreductase (rxn01241_c0), EC 1.8.1.4
   NAD + Dihydrolipoamide ⇌ NADH + H+ + Lipoamide  (cytosol)
   Genes: WP_020861380.1 or WP_020861380.1

146. isohexadecanoyl-lipoteichoic acid synthesis (n=24), linked, N-acetylglucosamine substituted (rxn10315_c0), EC 2.7.8.-
   24 UDP-N-acetylglucosamine + Isohexadecanoyllipoteichoic acid (n=24), linked, unsubstituted ⇌ 24 UDP + Isohexadecanoyllipoteichoic acid (n=24), linked, N-acetyl-D-glucosamine  (cytosol)
   Genes: WP_010871595.1

147. murein D,D-endopeptidase (murein4px4px4p) (periplasm) (rxn08898_c0)
   H2O + three disacharide linked murein units (tetrapeptide crosslinked tetrapeptide (A2pm->D-ala) & tetrapeptide corsslinked tetrapeptide (A2pm->D-ala)) (middle of chain) ⇌ three disacharide linked murein units (tetrapeptide crosslinked tetrapeptide (A2pm->D-ala), one uncrosslinked tetrapaptide) (middle of chain)  (cytosol)
   Genes: WP_199303669.1 or WP_010874021.1 or WP_010873596.1 or WP_223211369.1

148. diacylglycerol kinase (n-C12:0) (rxn08294_c0), EC 2.7.1.107
   ATP + 1,2-Diacyl-sn-glycerol didodecanoyl → ADP + 1,2-didodecanoyl-sn-glycerol 3-phosphate  (cytosol)
   Genes: WP_010873505.1

149. CDP-diacylglycerol synthetase (n-C12:0) (rxn08306_c0), EC 2.7.7.41
   CTP + 1,2-didodecanoyl-sn-glycerol 3-phosphate → PPi + H+ + CDP-1,2-didodecanoylglycerol  (cytosol)
   Genes: WP_010872218.1

150. Phosphatidylglycerol synthase (n-C12:0) (rxn09108_c0), EC 2.7.8.5
   Glycerol-3-phosphate + CDP-1,2-didodecanoylglycerol ⇌ CMP + Phosphatidylglycerophosphate didodecanoyl  (cytosol)
   Genes: WP_010873088.1

151. glycerol-3-phosphate acyltransferase (C16:0) (rxn08549_c0), EC 2.3.1.15
   2 H+ + Glycerol-3-phosphate + Palmitoyl-ACP → ACP + 1-hexadecanoyl-sn-glycerol 3-phosphate  (cytosol)
   Genes: WP_010871942.1

152. 8-methyl-trans-non-2-enoyl-ACP:NAD+ oxidoreductase (A-specific) (rxn05447_c0), EC 1.3.1.0
   NADH + H+ + 8-methyl-trans-non-2-enoyl-ACP → NAD + 8-methyl-nonanoyl-ACP  (cytosol)
   Genes: WP_014407072.1

153. Undecaprenyl-diphospho-N-acetylmuramoyl-(N-acetylglucosamine)- (rxn03409_c0), EC 6.3.1.2
   ATP + NH3 + Undecaprenyl-diphospho-N-acetylmuramoyl--N-acetylglucosamine-L-ala-D-glu-meso-2-6-diaminopimeloyl-D-ala-D-ala → ADP + Phosphate + H+ + Undecaprenyl-diphospho-N-acetylmuramoyl-(N-acetylglucosamine)-L-alanyl-D-glutaminyl-meso-2,6-diaminopimeloyl-D-alanyl-D-alanine  (cytosol)
   Genes: WP_010871683.1

154. Maltodextrin phosphorylase (maltohexaose) (rxn08942_c0)
   Phosphate + Maltohexaose ⇌ Glucose-1-phosphate + Maltopentaose  (cytosol)
   Genes: WP_010872181.1 or WP_020861619.1

155. Maltodextrin phosphorylase (maltopentaose) (rxn08941_c0)
   Phosphate + Maltopentaose ⇌ Glucose-1-phosphate + Maltotetraose  (cytosol)
   Genes: WP_010872181.1 or WP_020861619.1

156. 1,4-alpha-glucan-branching enzyme (rxn05740_c0)
   Phosphate + Glycogen ⇌ Glucose-1-phosphate + glycogen(n-1)  (cytosol)
   Genes: WP_010872181.1 or WP_020861619.1

157. glycogen synthase (ADPGlc) (rxn08615_c0), EC 2.4.1.21
   ADPglucose + glycogen(n-1) ⇌ ADP + Glycogen  (cytosol)
   Genes: WP_010873247.1 or WP_010871253.1

158. 3-hydroxyacyl-[acyl-carrier-protein] dehydratase (n-C14:1) (rxn07977_c0), EC 4.2.1.61
   (R)-3-hydroxy-cis-myristol-7-eoyl-[acyl-carrier protein] ⇌ H2O + trans-3-cis-7-myristoleoyl-[acyl-carrier protein]  (cytosol)
   Genes: WP_010872534.1

159. Acetamide amidohydrolase (rxn00231_c0), EC 3.5.1.4
   H2O + Acetamide → NH3 + Acetate  (cytosol)
   Genes: WP_010873597.1

160. myristoyl-lipoteichoic acid synthesis (n=24), linked, N-acetylglucosamine substituted (rxn10308_c0), EC 2.7.8.-
   24 UDP-N-acetylglucosamine + Myristoyllipoteichoic acid (n=24), linked, unsubstituted ⇌ 24 UDP + Myristoyllipoteichoic acid (n=24), linked, N-acetyl-D-glucosamine  (cytosol)
   Genes: WP_010871595.1

161. 4-amino-2-methyl-5-phosphomethylpyrimidine synthetase (rxn08131_c0)
   H2O + NAD + AIR ⇌ NADH + 2 Formate + 4 H+ + 4-Amino-5-phosphomethyl-2-methylpyrimidine  (cytosol)
   Genes: WP_010873884.1

162. Cobalt-precorrin-2 C(20)-methyltransferase (rxn04046_c0), EC 2.1.1.151
   S-Adenosyl-L-methionine + 2 H+ + Cobalt-precorrin 2 ⇌ S-Adenosyl-homocysteine + Cobalt-precorrin 3  (cytosol)
   Genes: WP_010872319.1

163. isotetradecanoyl-Diacylglycerol kinase (rxn10255_c0), EC 2.7.1.107
   ATP + 1,2-Diisotetradecanoyl-sn-glycerol ⇌ ADP + 1,2-diisotetradecanoyl-sn-glycerol 3-phosphate  (cytosol)
   Genes: WP_010873505.1

164. isotetradecanoyl-phosphatidate cytidylyltransferase (rxn10222_c0), EC 2.7.7.41
   CTP + 1,2-diisotetradecanoyl-sn-glycerol 3-phosphate → PPi + H+ + CDP-1,2-diisotetradecanoylglycerol  (cytosol)
   Genes: WP_010872218.1

165. isotetradecanoyl-CDPdiacylglycerol:sn-glycerol-3-phosphate 3-phosphatidyltransferase (rxn10261_c0), EC 2.7.8.5
   Glycerol-3-phosphate + CDP-1,2-diisotetradecanoylglycerol ⇌ CMP + Diisotetradecanoylphosphatidylglycerophosphate  (cytosol)
   Genes: WP_010873088.1

166. isotetradecanoyl-lipoteichoic acid synthesis (n=24), linked, N-acetylglucosamine substituted (rxn10312_c0), EC 2.7.8.-
   24 UDP-N-acetylglucosamine + Isotetradecanoyllipoteichoic acid (n=24), linked, unsubstituted ⇌ 24 UDP + Isotetradecanoyllipoteichoic acid (n=24), linked, N-acetyl-D-glucosamine  (cytosol)
   Genes: WP_010871595.1

167. polyphosphate kinase (rxn00104_c0), EC 2.7.4.1
   ATP + PPi + H+ ⇌ ADP + Triphosphate  (cytosol)
   Genes: WP_010873888.1

168. adenylate kinase (Inorganic triphosphate) (rxn10052_c0)
   AMP + Triphosphate ⇌ ADP + PPi  (cytosol)
   Genes: WP_010871960.1 or WP_010871271.1

169. rxn42230_c0, EC 2.5.1.17
   2 ATP + Reduced-Flavoproteins + 2 Cbi(II) ⇌ 3 H+ + 2 Triphosphate + 2 Adenosyl cobinamide + Oxidized-Flavoproteins  (cytosol)
   Genes: WP_010872563.1

170. fatty-acid--CoA ligase (octadecenoate) (rxn09448_c0)
   ATP + CoA + octadecenoate → PPi + AMP + Octadecenoyl-CoA  (cytosol)
   Genes: WP_014407070.1

171. Nucleoside triphosphate pyrophosphorylase (dttp) (rxn09014_c0), EC 3.6.1.-
   H2O + TTP → PPi + 2 H+ + dTMP  (cytosol)
   Genes: WP_010871671.1

172. diacylglycerol kinase (n-C14:0) (rxn08295_c0), EC 2.7.1.107
   ATP + 1,2-Diacyl-sn-glycerol ditetradecanoyl → ADP + 1,2-ditetradecanoyl-sn-glycerol 3-phosphate  (cytosol)
   Genes: WP_010873505.1

173. (S)-2-Aceto-2-hydroxybutanoate pyruvate-lyase (carboxylating) (rxn03194_c0), EC 2.2.1.6
   2-Oxobutyrate + 2-Hydroxyethyl-ThPP ⇌ TPP + 2-Aceto-2-hydroxybutanoate  (cytosol)
   Genes: WP_014407139.1 and WP_010872604.1

174. Amylomaltase (maltohexaose) (rxn08129_c0), EC 2.4.1.25
   Maltose + Maltohexaose ⇌ D-Glucose + Maltoheptaose  (cytosol)
   Genes: WP_010871430.1

175. 4-(phosphonooxy)threonine:NAD oxidoreductase (rxn11663_c0), EC 1.1.1.262
   NAD + 4-(Phosphonooxy)-threonine → NADH + CO2 + 3-Amino-2-oxopropyl phosphate  (cytosol)
   Genes: WP_010873986.1

176. diacylglycerol kinase (n-C16:1) (rxn08298_c0), EC 2.7.1.107
   ATP + 1,2-Diacyl-sn-glycerol dihexadec-9-enoyl → ADP + 1,2-dihexadec-9-enoyl-sn-glycerol 3-phosphate  (cytosol)
   Genes: WP_010873505.1

177. CDP-diacylglycerol synthetase (n-C16:1) (rxn08310_c0), EC 2.7.7.41
   CTP + 1,2-dihexadec-9-enoyl-sn-glycerol 3-phosphate → PPi + H+ + CDP-1,2-dihexadec-9-enoylglycerol  (cytosol)
   Genes: WP_010872218.1

178. Phosphatidylglycerol synthase (n-C16:1) (rxn09112_c0), EC 2.7.8.5
   Glycerol-3-phosphate + CDP-1,2-dihexadec-9-enoylglycerol ⇌ CMP + Phosphatidylglycerophosphate dihexadec-9-enoyl  (cytosol)
   Genes: WP_010873088.1

179. rxn46549_c0
   NADP + Divinyl chlorophyllide a ⇌ NADPH + H+ + Divinylprotochlorophyllide + hn  (cytosol)
   Genes: WP_010873808.1

180. cyclic bis(3->5')diguanylate 3-guanylylhydrolase (rxn14146_c0), EC 3.1.4.52
   H2O + cdiGMP ⇌ H+ + 5'-Phosphoguanylyl(3'->5')guanosine  (cytosol)
   Genes: WP_010872810.1

181. rxn04132 (rxn04132_c0)
   H2O + 5-Hydroxyisourate → CO2 + H+ + (R)-Allantoin  (cytosol)

182. rxn04133 (rxn04133_c0)
   H2O + 5-Hydroxyisourate → CO2 + H+ + Allantoin  (cytosol)

183. enterobactin Fe(III) binding (spontaneous) (rxn08502_e0)
   Enterobactin + fe3 → Fe-enterochlin  (extracellular)

184. DNA synthesis (rxn05294_c0)
   0.516638 dATP + 0.516638 dGTP + 0.516638 dCTP + 0.516638 TTP → DNA + 2.06655 PPi  (cytosol)
   Genes: (WP_010872493.1 and WP_010872430.1 and (WP_010874073.1 or WP_010871800.1) and (WP_010874350.1 or WP_010871871.1) and WP_010874200.1 and WP_020861663.1 and WP_010873117.1 and WP_010873716.1 and (WP_014407075.1 or WP_010873607.1) and WP_010872926.1 and WP_010871501.1 and WP_010872001.1 and WP_010873109.1 and WP_010872177.1) or WP_010872852.1

185. mRNA synthesis (rxn05295_c0)
   0.524496 ATP + 0.644609 GTP + 0.400378 CTP + 0.432409 UTP → mRNA + 2.00189 PPi  (cytosol)
   Genes: WP_010871995.1 and WP_010872864.1 and (WP_010873083.1 or WP_010873382.1) and WP_010874154.1 and WP_010871955.1 and WP_010871995.1 and WP_010871324.1

186. biotin synthase (rxn00796_c0)
   2 S + Dethiobiotin → H+ + BIOT + H2S  (cytosol)

187. sulphite reductase (rxn05902_c0), EC 1.8.7.1
   3 H2O + H2S + 3 Oxidizedferredoxin ⇌ 6 H+ + Sulfite + 3 Reducedferredoxin  (cytosol)
   Genes: WP_010871499.1

188. pyruvate ferredoxin oxidoreductase (rxn05938_c0), EC 1.2.7.1
   CO2 + Acetyl-CoA + H+ + Reducedferredoxin ⇌ CoA + Pyruvate + Oxidizedferredoxin  (cytosol)
   Genes: WP_010873998.1

189. UTP:pyruvate 2-O-phosphotransferase (rxn00460_c0), EC 2.7.1.40
   Pyruvate + UTP → UDP + Phosphoenolpyruvate + H+  (cytosol)
   Genes: WP_010872204.1 or WP_010873849.1

190. CTP:pyruvate 2-O-phosphotransferase (rxn00411_c0), EC 2.7.1.40
   Pyruvate + CTP → Phosphoenolpyruvate + H+ + CDP  (cytosol)
   Genes: WP_010872204.1 or WP_010873849.1

191. 2-Acetolactate pyruvate-lyase (carboxylating) (rxn02185_c0), EC 2.2.1.6
   Pyruvate + 2-Hydroxyethyl-ThPP → TPP + ALCTT  (cytosol)

192. Ferredoxin:NADP+ oxidoreductase (rxn05937_c0), EC 1.18.1.2
   NADP + H+ + Reducedferredoxin ⇌ NADPH + Oxidizedferredoxin  (cytosol)
   Genes: WP_010873079.1

193. Ferredoxin:NADP+ oxidoreductase (rxn14159_c0), EC 1.18.1.2
   NADPH + 2 Oxidizedferredoxin → NADP + H+ + 2 Reducedferredoxin  (cytosol)
   Genes: WP_010873079.1

194. LPS heptose kinase I (LPS core synthesis) (rxn08708_c0)
   heptosyl-heptosyl-kdo2-lipidA + ATP → phospho-heptosyl-heptosyl-kdo2-lipidA + ADP + 4 H+  (cytosol)

195. heptosyltransferase III (LPS core synthesis) (rxn08712_c0)
   ADP-L-glycero-D-manno-heptose + phospho-heptosyl-heptosyl-kdo2-lipidA → ADP + heptosyl-phospho-heptosyl-heptosyl-kdo2-lipidA  (cytosol)

196. LPS heptose kinase II (LPS core synthesis) (rxn08709_c0)
   heptosyl-phospho-heptosyl-heptosyl-kdo2-lipidA + ATP → phospho-heptosyl-phospho-heptosyl-heptosyl-kdo2-lipidA + ADP + H+  (cytosol)

197. 3-deoxy-D-manno-octulosonic acid transferase III (LPS core biosynthesis) (rxn08954_c0)
   CMP-KDO + phospho-heptosyl-phospho-heptosyl-heptosyl-kdo2-lipidA → CMP + H+ + kdo-phospho-heptosyl-phospho-heptosyl-heptosyl-kdo2-lipidA  (cytosol)

198. rhamnosyltransferase I (LPS core biosynthesis) (rxn09225_c0)
   kdo-phospho-heptosyl-phospho-heptosyl-heptosyl-kdo2-lipidA + 4 H+ + dTDP-rhamnose → inner core oligosaccharide lipid A + dTDP  (cytosol)

199. glucosyltransferase I (LPS core synthesis) (rxn08618_c0)
   UDP-glucose + inner core oligosaccharide lipid A → UDP + 4 H+ + glucosyl-inner core oligosaccharide lipid A  (cytosol)

200. galactosyltransferase I (LPS core synthesis) (rxn08583_c0)
   glucosyl-inner core oligosaccharide lipid A + UDP-glucose → galactosyl-glucosyl-inner core oligosaccharide lipid A + UDP  (cytosol)

201. glucosyltransferase II (LPS core synthesis) (rxn08619_c0)
   UDP-glucose + galactosyl-glucosyl-inner core oligosaccharide lipid A → UDP + glucosyl-galactosyl-glucosyl-inner core oligosaccharide lipid A  (cytosol)

202. glucosyltransferase III (LPS core synthesis) (rxn08620_c0)
   glucosyl-galactosyl-glucosyl-inner core oligosaccharide lipid A + UDP-glucose → UDP + glucosyl-glucosyl-galactosyl-glucosyl-inner core oligosaccharide lipid A  (cytosol)

203. heptosyltransferase IV (LPS core synthesis) (rxn08713_c0)
   glucosyl-glucosyl-galactosyl-glucosyl-inner core oligosaccharide lipid A + ADP-L-glycero-D-manno-heptose → ADP + core oligosaccharide lipid A  (cytosol)

204. 3-oxoacyl-[acyl-carrier-protein] reductase (rxn12939_c0)
   NADPH + H+ + 3-Oxohexanoyl-[acp] → 3-hydroxyhexanoyl-acp + NADP  (cytosol)

205. 3-hydroxyacyl-[acyl-carrier-protein] dehydrase (rxn12928_c0)
   3-hydroxyhexanoyl-acp → H2O + (2E)-Hexenoyl-[acp]  (cytosol)

206. 3-oxoacyl-[acyl-carrier-protein] reductase (rxn12943_c0)
   NADPH + H+ + 3-oxotetradecanoyl-acp → 3-hydroxytetradecanoyl-acp + NADP  (cytosol)

207. 3-hydroxyacyl-[acyl-carrier-protein] dehydrase (rxn12934_c0)
   3-hydroxytetradecanoyl-acp → H2O + (2E)-Tetradecenoyl-[acp]  (cytosol)

208. 3-oxoacyl-[acyl-carrier-protein] reductase (rxn12941_c0)
   NADPH + H+ + 3-oxodecanoyl-acp → NADP + 3-hydroxydecanoyl-acp  (cytosol)

209. 3-hydroxyacyl-[acyl-carrier-protein] dehydrase (rxn12930_c0)
   3-hydroxydecanoyl-acp → H2O + (2E)-Decenoyl-[acp]  (cytosol)

210. GLYCOLALD-DEHYDROG-RXN (rxn30685_c0)
   NAD + Glycolaldehyde → NADH + Glycolate  (cytosol)

211. Glycolate oxidase (rxn08655_c0)
   Glycolate + Ubiquinone-8 ⇌ Glyoxalate + Ubiquinol-8  (cytosol)
   Genes: WP_010873482.1 and WP_223211327.1 and WP_010871774.1

212. aldehyde dehydrogenase (glyoxylate, NAD) (rxn05734_c0)
   H2O + NAD + Glyoxalate ⇌ NADH + 2 H+ + Oxalate  (cytosol)
   Genes: WP_010873792.1

213. RXN-13329 (rxn23589_c0)
   NH3 + Glyoxalate → H2O + Iminoglycine  (cytosol)

214. Glycolate oxidase (rxn08656_c0)
   Glycolate + Menaquinone 8 → Glyoxalate + Menaquinol 8  (cytosol)
   Genes: WP_010873482.1 and WP_223211327.1 and WP_010871774.1

215. Glycolate oxidase (rxn08657_c0)
   Glycolate + 2-Demethylmenaquinone 8 → Glyoxalate + 2-Demethylmenaquinol 8  (cytosol)
   Genes: WP_010873482.1 and WP_223211327.1 and WP_010871774.1

216. fumarate reductase (rxn08528_c0), EC 1.3.99.1
   Fumarate + 2-Demethylmenaquinol 8 → Succinate + 2-Demethylmenaquinone 8  (cytosol)

217. quinone reductase (rxn08976_c0), EC 1.6.5.2, 1.6.5.3
   NADH + H+ + 2-Demethylmenaquinone 8 → NAD + 2-Demethylmenaquinol 8  (cytosol)
   Genes: WP_014407163.1 or WP_010872417.1

218. 4-amino-2-methyl-5-phosphomethylpyrimidine synthetase (rxn10095_c0)
   H2O + AIR → 2 Formate + 4 H+ + 4-Amino-5-phosphomethyl-2-methylpyrimidine  (cytosol)

219. RXN-7678 (rxn30917_c0)
   Chlorophyll b + NADP → 7(1)-Hydroxychlorophyll a + NADPH + O2  (cytosol)

220. rxn47493_c0
   NH3 + phosphoribulosylformimino-AICAR-phosphate → H2O + H+ + D-erythro-imidazol-glycerol-phosphate + AICAR  (cytosol)

221. O3-acetyl-L-serine:thiosulfate 2-amino-2-carboxyethyltransferase (reducing, L-cysteine-forming) (rxn05733_c0), EC 2.5.1.47, 2.5.1.49
   H2S2O3 + O-Acetyl-L-serine + trdrd → Acetate + H+ + Sulfite + L-Cysteine + trdox  (cytosol)
   Genes: WP_014407087.1

222. peptide-methionine:thioredoxin-disulfide S-oxidoreductase (rxn07438_c0), EC 1.8.4.12
   H2O + trdox + Peptide-L-methionine ⇌ trdrd + Peptide-L-methionine (R)-S-oxide  (cytosol)
   Genes: WP_010871424.1

223. AMP,sulfite:thioredoxin-disulfide oxidoreductase(adenosine-5'-phosphosulfate-forming) (rxn05256_c0), EC 1.8.4.10
   APS + trdrd → AMP + H+ + Sulfite + trdox  (cytosol)
   Genes: WP_010871439.1

224. hydrogen peroxide reductase (thioredoxin) (rxn09296_c0), EC 1.11.1.-
   H2O2 + trdrd → 2 H2O + trdox  (cytosol)
   Genes: WP_010871334.1

225. biotin-carboxyl-carrier-protein:carbon-dioxide ligase (ADP-forming) (rxn06672_c0), EC 6.3.4.14
   ATP + H2CO3 + Holo-[carboxylase] → ADP + Phosphate + H+ + Carboxybiotin-carboxyl-carrier protein  (cytosol)
   Genes: WP_010873478.1 and WP_010873525.1

226. Acetyl-CoA:carbon-dioxide ligase (ADP-forming) (rxn06673_c0), EC 6.4.1.2
   Acetyl-CoA + Carboxybiotin-carboxyl-carrier protein → Malonyl-CoA + Holo-[carboxylase]  (cytosol)
   Genes: WP_010874235.1 and WP_010873320.1